One subsystem of MegaModel for ASV00099;seqs=297837;samples=574 from 1 members (ModelSEED/MicrobiomeNotebooks), a genome-scale metabolic model of Dorea longicatena DSM 13814: 3 reactions and 4 genes.
The model file names no subsystems; reactions are grouped by the subsystem or pathway that their identifiers have in BiGG, VMH, KEGG or MetaCyc, so a group may be only a fragment of its pathway.

1. Methylglyoxal Synthase, EC 4.2.3.3
   Dihydroxyacetone phosphate => methylglyoxal + hydrogenphosphate  (cytosol)
   Genes: 411462.6.peg.1183 or 411462.6.peg.494
   Rhea 17940; KEGG R01016; MetaNetX MNXR101551

2. Lactoylglutathione Lyase, EC 4.4.1.5
   methylglyoxal + Reduced glutathione => (R)-S-lactoylglutathionate(1-)  (cytosol)
   Genes: 411462.6.peg.1850
   Rhea 19072; KEGG R02530; MetaNetX MNXR100355

3. Hydroxyacylglutathione Hydrolase, EC 3.1.2.6
   (R)-S-lactoylglutathionate(1-) + Water => Reduced glutathione + D-lactate + proton  (cytosol)
   Genes: 411462.6.peg.957
   Rhea 25248; KEGG R01736; MetaNetX MNXR100353

Genes: 411462.6.peg.957, 411462.6.peg.1850, 411462.6.peg.1183, 411462.6.peg.494

Subsystem: Methylglyoxal Metabolism